Arginine and proline metabolism in Kosakonia sacchari SP1
Subsystem of EMBL GEMs Kosakonia sacchari SP1, a genome-scale metabolic model of Kosakonia sacchari SP1. It holds 41 reactions and 42 genes.
The model file names no subsystems; reactions are grouped by the subsystem or pathway that their identifiers have in BiGG, VMH, KEGG or MetaCyc, so a group may be only a fragment of its pathway.

- N2-Acetyl-L-ornithine + H2O => Acetate + Ornithine in the cytosol. Acetylornithine deacetylase (EC 3.5.1.16), encoded by argE.
- Carbamoyl phosphate + Ornithine <=> L-Citrulline + H+ + Phosphate in the cytosol. Ornithine carbamoyltransferase (EC 2.1.3.3), encoded by argF or argF.
- L-Aspartate + ATP + L-Citrulline => AMP + N(omega)-(L-Arginino)succinate + H+ + Diphosphate in the cytosol. Argininosuccinate synthase (EC 6.3.4.5), encoded by argG or argH.
- N(omega)-(L-Arginino)succinate <=> L-Arginine + Fumarate in the cytosol. Argininosuccinate lyase (EC 4.3.2.1), encoded by argG or argH.
- L-Arginine + H+ => Agmatine + CO2 in the cytosol. Arginine decarboxylase (EC 4.1.1.19), encoded by speA.
- L-Arginine + Succinyl-CoA => CoA + H+ + N2-Succinyl-L-arginine in the cytosol. Arginine succinyltransferase (EC 2.3.1.109), encoded by astA.
- 2 H+ + 2 H2O + N2-Succinyl-L-arginine => CO2 + 2 Ammonium + N2-Succinyl-L-ornithine in the cytosol. Succinylarginine dihydrolase (EC 3.5.3.23), encoded by C813_RS36140 or astB.
- 2-Oxoglutarate + N2-Succinyl-L-ornithine => L-Glutamate + N2-Succinyl-L-glutamate 5-semialdehyde in the cytosol. Succinylornithine transaminase (EC 2.6.1.81), encoded by C813_RS36140 or astB or argD.
- Acetyl-CoA + L-Glutamate => N-Acetyl-L-glutamate + CoA + H+ in the cytosol. N-acetylglutamate synthase (EC 2.3.1.1), encoded by argA.
- N-Acetyl-L-glutamate + ATP => N-Acetyl-L-glutamyl 5-phosphate + ADP in the cytosol. Acetylglutamate kinase (EC 2.7.2.8), encoded by argB.
- N-Acetyl-L-glutamate 5-semialdehyde + NADP+ + Phosphate <=> N-Acetyl-L-glutamyl 5-phosphate + H+ + NADPH in the cytosol. N-acetyl-g-glutamyl-phosphate reductase (EC 1.2.1.38), encoded by argC.
- N2-Acetyl-L-ornithine + 2-Oxoglutarate <=> N-Acetyl-L-glutamate 5-semialdehyde + L-Glutamate in the cytosol. Acetylornithine transaminase (EC 2.6.1.11), encoded by C813_RS36140 or argD.
- N-Acetyl-L-glutamate 5-semialdehyde + H2O => Acetate + L-Glutamate 5-semialdehyde in the cytosol. N-acetylornithine deacetylase, encoded by argE.
- L-Glutamate 5-semialdehyde => 1-Pyrroline-5-carboxylate + H+ + H2O in the cytosol. L-glutamate 5-semialdehyde dehydratase (spontaneous), spontaneous (no gene).
- 1-Pyrroline-5-carboxylate + 2 H2O + NAD+ => L-Glutamate + H+ + NADH in the cytosol. 1-pyrroline-5-carboxylate dehydrogenase (EC 1.5.1.12), encoded by putA.
- ATP + L-Glutamate => ADP + L-Glutamate 5-phosphate in the cytosol. Glutamate 5-kinase (EC 2.7.2.11), encoded by proB.
- L-Glutamate 5-phosphate + H+ + NADPH => L-Glutamate 5-semialdehyde + NADP+ + Phosphate in the cytosol. Glutamate-5-semialdehyde dehydrogenase (EC 1.2.1.41), encoded by proA.
- L-Glutamate + 2-keto-4-methylthiobutyrate => 2-Oxoglutarate + L-Methionine in the cytosol. 2-keto-4-methylthiobutyrate transamination (EC 2.6.1.5, 2.6.1.57), encoded by gsiC or tyrB.
- 4-Aminobutanoate + 2-Oxoglutarate => L-Glutamate + Succinic semialdehyde in the cytosol. 4-aminobutyrate transaminase (EC 2.6.1.19), encoded by C813_RS39850 or C813_RS24360.
- H2O + NAD+ + Succinic semialdehyde => 2 H+ + NADH + Succinate in the cytosol. Succinate-semialdehyde dehydrogenase (NAD) (EC 1.2.1.24), encoded by sad or C813_RS25340 or C813_RS42725.
- H2O + NADP+ + Succinic semialdehyde => 2 H+ + NADPH + Succinate in the cytosol. Succinate-semialdehyde dehydrogenase (NADP) (EC 1.2.1.79), encoded by sad or C813_RS35065 or C813_RS25340 or C813_RS42725.
- 2-Oxoglutarate + Ornithine => L-Glutamate + L-Glutamate 5-semialdehyde in the cytosol. Ornithine transaminase (EC 2.6.1.13), encoded by WP_071908190.1.
- 2-Oxoglutarate + Putrescine => 4-Aminobutanal + L-Glutamate in the cytosol. Putrescine Transaminase (EC 2.6.1.82), encoded by WP_071908190.1.
- 4-Aminobutanal + H2O + NAD+ => 4-Aminobutanoate + 2 H+ + NADH in the cytosol. Aminobutyraldehyde dehydrogenase (EC 1.2.1.3), encoded by patD.
- 1-Pyrroline-5-carboxylate + 2 H+ + NADPH => NADP+ + L-Proline in the cytosol. Pyrroline-5-carboxylate reductase (EC 1.5.1.2), encoded by proC.
- FAD + L-Proline => 1-Pyrroline-5-carboxylate + FADH2 + H+ in the cytosol. Proline dehydrogenase (EC 1.5.99.8), encoded by putA.
- H2O + NAD+ + N2-Succinyl-L-glutamate 5-semialdehyde => 2 H+ + NADH + N2-Succinyl-L-glutamate in the cytosol. Succinylglutamic semialdehyde dehydrogenase (EC 1.2.1.71), encoded by astD.
- H2O + N2-Succinyl-L-glutamate => L-Glutamate + Succinate in the cytosol. Succinylglutamate desuccinylase (EC 3.5.1.96), encoded by astE.
- H+ + Ornithine => CO2 + Putrescine in the cytosol. Ornithine Decarboxylase (EC 4.1.1.17), encoded by C813_RS26620.
- S-Adenosylmethioninamine + Putrescine => 5-Methylthioadenosine + H+ + Spermidine in the cytosol. Spermidine synthase (EC 2.5.1.16), encoded by speE.
- 5-Methylthioadenosine + H2O => 5-Methylthio-D-ribose + Adenine in the cytosol. Methylthioadenosine nucleosidase (EC 3.2.2.9), encoded by mtnN.
- 5-Methylthio-D-ribose + ATP => ADP + H+ + 5-Methylthio-5-deoxy-D-ribose 1-phosphate in the cytosol. 5-methylthioribose kinase (EC 2.7.1.100), encoded by mtnK.
- 5-Methylthio-5-deoxy-D-ribose 1-phosphate <=> 5-Methylthio-5-deoxy-D-ribulose 1-phosphate in the cytosol. 5-methylthioribose-1-phosphate isomerase (EC 5.3.1.23), encoded by mtnA.
- 5-Methylthio-5-deoxy-D-ribulose 1-phosphate => H2O + 2,3-diketo-5-methylthio-1-phosphopentane in the cytosol. 5-Methylthio-5-deoxy-D-ribulose 1-phosphate dehydratase (EC 4.2.1.109), encoded by C813_RS39520.
- 3 H2O + 2 NAD+ + 2,3-diketo-5-methylthio-1-phosphopentane => Formate + 4 H+ + 2 NADH + Phosphate + 2-keto-4-methylthiobutyrate in the cytosol. 2,3-diketo-5-methylthio-1-phosphopentane degradation reaction, no gene assigned.
- ATP + Reduced glutathione + Spermidine => ADP + Glutathionylspermidine + H+ + Phosphate in the cytosol. Glutathionylspermidine synthetase (EC 6.3.1.8, 6.3.1.9), encoded by C813_RS26130.
- Glutathionylspermidine + H2O => Reduced glutathione + Spermidine in the cytosol. Glutathionylspermidine amidase (EC 3.5.1.-, 3.5.1.78), encoded by C813_RS26130.
- S-Adenosyl-L-methionine + H+ => S-Adenosylmethioninamine + CO2 in the cytosol. Adenosylmethionine decarboxylase (EC 4.1.1.50), encoded by speD.
- H2O + L-Prolinylglycine => Glycine + L-Proline in the cytosol. Aminopeptidase (pro-gly), encoded by pepN or pepD or pepB or pepA.
- L-Arginine + H+ => Agmatine + CO2 in the periplasm. Arginine decarboxylase (EC 4.1.1.19), encoded by speA.
- 2 ATP + L-Glutamine + H2O + Bicarbonate => 2 ADP + Carbamoyl phosphate + L-Glutamate + 2 H+ + Phosphate in the cytosol. Carbamoyl-phosphate synthase (glutamine-hydrolysing) (EC 6.3.5.5), encoded by carA or carB or (carA and carB).